One subsystem of AGORA2 Moraxella catarrhalis RH4, a genome-scale metabolic model of Moraxella catarrhalis RH4, version 2.01: 18 reactions and 4 genes.
Reactions are grouped by the subsystem they have in other AGORA2 strains.

reaction | equation | compartment | EC | gene rule | PMID
Hydrolysis of L-alanyl-L-aspartate | L-alanyl-L-aspartate + H2O <=> L-alanine + L-aspartate | cytoplasm | 3.4.11.23 | g.3162.peg.954 or g.3162.peg.416 or g.3162.peg.364 or g.3162.peg.1113 | -
Hydrolysis of L-alanyl-L-glutamine | L-alanyl-L-glutamine + H2O <=> L-alanine + L-glutamine | cytoplasm | 3.4.11.23 | g.3162.peg.954 or g.3162.peg.416 or g.3162.peg.364 or g.3162.peg.1113 | -
Hydrolysis of L-alanyl-L-glutamate | L-alanyl-L-glutamate + H2O <=> L-alanine + L-glutamate | cytoplasm | 3.4.11.23 | g.3162.peg.954 or g.3162.peg.416 or g.3162.peg.364 or g.3162.peg.1113 | -
Hydrolysis of L-alanylglycine | L-alanylglycine + H2O <=> L-alanine + Glycine | cytoplasm | 3.4.11.23 | g.3162.peg.954 or g.3162.peg.416 or g.3162.peg.364 or g.3162.peg.1113 | -
Hydrolysis of L-alanyl-L-histidine | L-alanyl-L-histidine + H2O <=> L-alanine + L-histidine | cytoplasm | 3.4.11.23 | g.3162.peg.954 or g.3162.peg.416 or g.3162.peg.364 or g.3162.peg.1113 | -
Hydrolysis of L-alanyl-L-leucine | L-alanyl-L-leucine + H2O <=> L-alanine + L-leucine | cytoplasm | 3.4.11.23 | g.3162.peg.954 or g.3162.peg.416 or g.3162.peg.364 or g.3162.peg.1113 | -
Hydrolysis of L-alanyl-L-threonine | L-alanyl-L-threonine + H2O <=> L-alanine + L-threonine | cytoplasm | 3.4.11.23 | g.3162.peg.954 or g.3162.peg.416 or g.3162.peg.364 or g.3162.peg.1113 | -
Hydrolysis of L-methionyl-L-alanine | H2O + L-methionyl-L-alanine <=> L-alanine + L-methionine | cytoplasm | 3.4.11.23 | g.3162.peg.954 or g.3162.peg.416 or g.3162.peg.364 or g.3162.peg.1113 | -
Hydrolysis of Glycyl-L-methionine | Glycyl-L-methionine + H2O <=> Glycine + L-methionine | cytoplasm | 3.4.11.23 | g.3162.peg.954 or g.3162.peg.416 or g.3162.peg.364 or g.3162.peg.1113 | -
Hydrolysis of Glycyl-L-asparagine | Glycyl-L-asparagine + H2O <=> L-asparagine + Glycine | cytoplasm | 3.4.11.23 | g.3162.peg.954 or g.3162.peg.416 or g.3162.peg.364 or g.3162.peg.1113 | -
Hydrolysis of Glycyl-L-aspartate | Glycyl-L-aspartate + H2O <=> L-aspartate + Glycine | cytoplasm | 3.4.11.23 | g.3162.peg.954 or g.3162.peg.416 or g.3162.peg.364 or g.3162.peg.1113 | -
Hydrolysis of Glycyl-L-glutamine | Glycyl-L-glutamine + H2O <=> L-glutamine + Glycine | cytoplasm | 3.4.11.23 | g.3162.peg.954 or g.3162.peg.416 or g.3162.peg.364 or g.3162.peg.1113 | -
Hydrolysis of Glycyl-L-glutamate | Glycyl-L-glutamate + H2O <=> L-glutamate + Glycine | cytoplasm | 3.4.11.23 | g.3162.peg.954 or g.3162.peg.416 or g.3162.peg.364 or g.3162.peg.1113 | -
Hydrolysis of Glycylleucine | Glycylleucine + H2O <=> Glycine + L-leucine | cytoplasm | 3.4.11.2 | g.3162.peg.954 or g.3162.peg.416 or g.3162.peg.364 or g.3162.peg.1113 | -
Hydrolysis of Glycylphenylalanine | Glycylphenylalanine + H2O <=> Glycine + L-phenylalanine | cytoplasm | 3.4.11.2 | g.3162.peg.954 or g.3162.peg.416 or g.3162.peg.364 or g.3162.peg.1113 | -
Hydrolysis of Prolylglycine | Glycylproline + H2O <=> Glycine + L-proline | cytoplasm | 3.4.13.18 | g.3162.peg.954 or g.3162.peg.416 or g.3162.peg.364 or g.3162.peg.1113 | -
Hydrolysis of Glycyl-L-tyrosine | Glycyl-L-tyrosine + H2O <=> Glycine + L-tyrosine | cytoplasm | 3.4.11.23 | g.3162.peg.954 or g.3162.peg.416 or g.3162.peg.364 or g.3162.peg.1113 | -
Gly-Cys aminopeptidase | Gly-Cys + H2O => L-cysteine + Glycine | cytoplasm | - | g.3162.peg.954 or g.3162.peg.416 or g.3162.peg.364 or g.3162.peg.1113 | -

Subsystem: Peptide metabolism